One subsystem of output_pathwaytools_HS (PaulineGHG/aucomana), a genome-scale metabolic model of an organism or community that the file does not name: 8 reactions and 14 genes.

1. fumarate hydratase
   (S)-malate <=> H2O + fumarate  (cytosol)
   Genes: (CP000802_1_1678) or (CP000802_1_4362) or (CP000802_1_1679)

2. fumarate reductase, D subunit
   a menaquinol + fumarate <=> a menaquinone + succinate  (cytosol)
   Genes: (CP000802_1_4396) or (CP000802_1_4397) or (CP000802_1_4394) or (CP000802_1_4395)

3. malate dehydrogenase (acceptor)
   (S)-malate + a menaquinone => oxaloacetate + a menaquinol  (cytosol)
   Genes: CP000802_1_2338

4. citrate (Si)-synthase
   acetyl-CoA + H2O + oxaloacetate => citrate + CoA + H+  (cytosol)
   Genes: CP000802_1_0766

5. aconitate hydratase 1
   citrate <=> cis-aconitate + H2O  (cytosol)
   Genes: (CP000802_1_0122) or (CP000802_1_1380)

6. cis-aconitate hydratase
   cis-aconitate + H2O <=> D-threo-isocitrate  (cytosol)
   Genes: (CP000802_1_0122) or (CP000802_1_1380)

7. isocitrate dehydrogenase, NADP-dependent
   D-threo-isocitrate + NADP+ <=> 2-oxoglutarate + CO2 + NADPH  (cytosol)
   Genes: CP000802_1_1251

8. 3-oxoadipate CoA-transferase
   succinyl-CoA + acetoacetate <=> succinate + acetoacetyl-CoA  (cytosol)
   Genes: (CP000802_1_2352) or (CP000802_1_2353)

Genes: CP000802_1_0122, CP000802_1_1380, CP000802_1_0766, CP000802_1_1678, CP000802_1_4362, CP000802_1_1679, CP000802_1_1251, CP000802_1_4396, CP000802_1_4397, CP000802_1_4394, CP000802_1_4395, CP000802_1_2352, CP000802_1_2353, CP000802_1_2338

Subsystem: TCA cycle VI (Helicobacter)